One subsystem of Path2Models BMID000000142442, a genome-scale metabolic model of Bacillus anthracis str. H9401: 24 reactions and 47 genes.
The model assigns no subsystems; reactions are grouped by the KEGG pathway of their KEGG reaction, so a group may be only a fragment of its pathway. Arrows are two-way because the pipeline did not curate directions.

- D-fructofuranose 1,6-bisphosphate(4-) ⇌ D-glyceraldehyde 3-phosphate + glycerone phosphate in the intracellular. D-fructose-1,6-bisphosphate D-glyceraldehyde-3-phosphate-lyase (glycerone-phosphate-forming) (EC 4.1.2.13), encoded by H9401_2391 or H9401_5321.
- H(+) + ADP + glycerone phosphate ⇌ ATP + glycerone in the intracellular. ATP:glycerone phosphotransferase (EC 2.7.1.29), encoded by H9401_0913 or H9401_0915.
- H(+) + D-fructofuranose 1,6-bisphosphate(4-) + ADP ⇌ ATP + beta-D-fructofuranose 6-phosphate(2-) in the intracellular. ATP:D-fructose-6-phosphate 1-phosphotransferase (EC 2.7.1.11), encoded by H9401_4622 or H9401_4960 or H9401_5319.
- H2O + D-fructofuranose 1,6-bisphosphate(4-) ⇌ beta-D-fructofuranose 6-phosphate(2-) + phosphate in the intracellular. D-Fructose-1,6-bisphosphate 1-phosphohydrolase (EC 3.1.3.11), encoded by H9401_4960 or H9401_5319 or H9401_4622.
- 2-oxoglutarate + O-phospho-L-serine ⇌ 3-phospho-hydroxypyruvate + L-glutamate in the intracellular. 3-Phosphoserine:2-oxoglutarate aminotransferase (EC 2.6.1.52), encoded by H9401_3159.
- H(+) + NADH(2-) + 3-phospho-hydroxypyruvate ⇌ 3-phospho-D-glycerate + NAD(+) in the intracellular. 3-Phospho-D-glycerate:NAD+ 2-oxidoreductase (EC 1.1.1.95), encoded by H9401_3158.
- 3-phospho-D-glycerate ⇌ 2-phospho-D-glycerate in the intracellular. 2-Phospho-D-glycerate 2,3-phosphomutase (EC 5.4.2.1, 5.4.2.4), encoded by H9401_1650 or H9401_1939 or H9401_1970 or H9401_2364 or H9401_3372 or H9401_3692 or H9401_4967 or H9401_5116.
- H2O + phosphoenolpyruvate ⇌ 2-phospho-D-glycerate in the intracellular. 2-phospho-D-glycerate hydro-lyase (phosphoenolpyruvate-forming) (EC 4.2.1.11), encoded by H9401_5115.
- H(+) + NADH(2-) + oxaloacetate ⇌ NAD(+) + (S)-malate in the intracellular. (S)-malate:NAD+ oxidoreductase (EC 1.1.1.299, 1.1.1.37, 1.1.1.38), encoded by H9401_4615.
- formate + NAD(+) ⇌ NADH(2-) + CO(2) in the intracellular. Formate:NAD+ oxidoreductase (EC 1.2.1.2), encoded by H9401_0560 or H9401_3452.
- H(+) + CO(2) + reduced ferredoxin + acetyl-CoA(4-) ⇌ CoA + oxidized ferredoxin + pyruvate in the intracellular. pyruvate:ferredoxin 2-oxidoreductase (CoA-acetylating) (EC 1.2.7.-, 1.2.7.1), encoded by H9401_0482 or H9401_2643 or H9401_2645 or H9401_2646 or H9401_2647 or H9401_3986 or H9401_3987 or H9401_3988 or H9401_3989 or H9401_4181.
- H2O + pyruvate + ATP ⇌ 2 H(+) + AMP + phosphoenolpyruvate + phosphate in the intracellular. ATP:pyruvate,water phosphotransferase (EC 2.7.9.2), encoded by H9401_2972 or H9401_3220 or H9401_4621.
- H(+) + oxaloacetate + phosphate ⇌ CO(2) + H2O + phosphoenolpyruvate in the intracellular. phosphate:oxaloacetate carboxy-lyase (adding phosphate;phosphoenolpyruvate-forming) (EC 4.1.1.31), encoded by H9401_4796.
- formate + NADP(+) ⇌ CO(2) + NADPH in the intracellular. formate:NADP+ oxidoreductase (EC 1.2.1.2, 1.2.1.43), encoded by H9401_0560 or H9401_3452.
- H(+) + NADH(2-) + S-formylglutathionate(1-) ⇌ S-(hydroxymethyl)glutathione(1-) + NAD(+) in the intracellular. S-(hydroxymethyl)glutathione dehydrogenase (EC 1.-.-.-, 1.1.1.284), encoded by H9401_2986.
- H(+) + NADH(2-) + formaldehyde ⇌ methanol + NAD(+) in the intracellular. methanol:NAD+ oxidoreductase (EC 1.1.1.244), encoded by H9401_0806 or H9401_1093 or H9401_2890 or H9401_3018.
- hydrogen peroxide + formaldehyde ⇌ methanol + dioxygen in the intracellular. Methanol:oxygen oxidereductase (EC 1.1.3.13), encoded by H9401_0806 or H9401_1093 or H9401_2890 or H9401_3018.
- 2 H(+) + 2 ferrocytochrome c + formaldehyde ⇌ methanol + 2 ferricytochrome c in the intracellular. methanol:ferricytochrome-c oxidoreductase (EC 1.1.2.7), encoded by H9401_0806 or H9401_1093 or H9401_2890 or H9401_3018.
- CoA + acetyl phosphate(2-) ⇌ acetyl-CoA(4-) + phosphate in the intracellular. acetyl-CoA:phosphate acetyltransferase (EC 2.3.1.8), encoded by H9401_5378.
- diphosphate(3-) + AMP + acetyl-CoA(4-) ⇌ CoA + acetate + ATP in the intracellular. Acetate:CoA ligase (AMP-forming) (EC 6.2.1.1), encoded by H9401_2429 or H9401_4672 or H9401_4691.
- acetyl phosphate(2-) + ADP ⇌ acetate + ATP in the intracellular. ATP:acetate phosphotransferase (EC 2.7.2.1, 2.7.2.15), encoded by H9401_4664.
- (6R)-5,10-methylenetetrahydrofolate + H2O + glycine ⇌ L-serine + (6S)-5,6,7,8-tetrahydrofolate in the intracellular. 5,10-Methylenetetrahydrofolate:glycine hydroxymethyltransferase (EC 2.1.2.1), encoded by H9401_5302 or H9401_4243.
- H2O + glycine + 5,10-methylenetetrahydromethanopterin(3-) ⇌ L-serine + 5,6,7,8-tetrahydromethanopterin(3-) in the intracellular. 5,10-methylenetetrahydromethanopterin:glycine hydroxymethyltransferase (EC 2.1.2.-, 2.1.2.1), encoded by H9401_5302.
- L-serine + glyoxylate ⇌ glycine + 3-hydroxypyruvate in the intracellular. L-Serine:glyoxylate aminotransferase (EC 2.6.1.45), encoded by H9401_5302.

Genes: H9401_2391, H9401_5321, H9401_5115, H9401_1650, H9401_1939, H9401_1970, H9401_2364, H9401_3372, H9401_3692, H9401_4967, H9401_5116, H9401_4622, H9401_4960, H9401_5319, H9401_2429, H9401_4672, H9401_4691, H9401_4615, H9401_3158, H9401_3159, H9401_5302, H9401_4243, H9401_5378, H9401_4664, H9401_0913, H9401_0915, H9401_2972, H9401_3220, H9401_4621, H9401_0560, H9401_3452, H9401_2986, H9401_0806, H9401_1093, H9401_2890, H9401_3018, H9401_0482, H9401_2643, H9401_2645, H9401_2646, H9401_2647, H9401_3986, H9401_3987, H9401_3988, H9401_3989, H9401_4181, H9401_4796

Subsystem: Methane metabolism